One subsystem of SRR9206252.asm1 (Gibbons-Lab/2021_microbiome_course_data), a genome-scale metabolic model of an organism or community that the file does not name: 17 reactions and 17 genes.
The model file names no subsystems; reactions are grouped by the subsystem or pathway that their identifiers have in BiGG, VMH, KEGG or MetaCyc, so a group may be only a fragment of its pathway.

1. AAAN
   Acetaldehyde + Acetyl-CoA + H+ + Nicotinamide adenine dinucleotide - reduced ⇌ S-acetoin + Coenzyme A + Nicotinamide adenine dinucleotide  (cytosol)
   Genes: k141_121_8 and k141_163_89

2. Alcohol dehydrogenase (butanol) NADP depnedent, EC 1.1.1.-, 1.1.1.1, 1.1.1.188, 1.1.1.2, 1.1.1.21
   Butanol + Nicotinamide adenine dinucleotide phosphate → Butanal + H+ + Nicotinamide adenine dinucleotide phosphate - reduced  (cytosol)
   Genes: k141_45_30

3. Butanol synthase, EC 1.1.1.-
   Butanal + H+ + Nicotinamide adenine dinucleotide - reduced ⇌ 1-Butanol + Nicotinamide adenine dinucleotide  (cytosol)
   Genes: k141_115_2 or k141_137_45 or k141_45_30

4. Butanol synthase (NADPH), EC 1.1.1.-, 1.1.1.1, 1.1.1.188, 1.1.1.2, 1.1.1.21
   Butanal + H+ + Nicotinamide adenine dinucleotide phosphate - reduced → 1-Butanol + Nicotinamide adenine dinucleotide phosphate  (cytosol)
   Genes: k141_45_30

5. 3-HYDROXYBUTYRATE-DEHYDROGENASE-RXN, EC 1.1.1.30
   (R)-3-Hydroxybutanoate + Nicotinamide adenine dinucleotide ⇌ Acetoacetate + H+ + Nicotinamide adenine dinucleotide - reduced  (cytosol)
   Genes: k141_163_43 or k141_17_9

6. R R  butanediol dehydrogenase, EC 1.1.1.4
   R R 2 3 Butanediol + Nicotinamide adenine dinucleotide ⇌ R Acetoin + H+ + Nicotinamide adenine dinucleotide - reduced  (cytosol)
   Genes: k141_159_5 or k141_23_95 or k141_84_59

7. Acetoin dehydrogenase, EC 1.1.1.303
   R Acetoin + Nicotinamide adenine dinucleotide → Diacetyl + H+ + Nicotinamide adenine dinucleotide - reduced  (cytosol)
   Genes: k141_17_9

8. ACTD_1
   Diacetyl + Nicotinamide adenine dinucleotide - reduced + H+ → R Acetoin + Nicotinamide adenine dinucleotide  (cytosol)
   Genes: k141_45_45

9. Acetoin dehydrogenase
   R Acetoin + Nicotinamide adenine dinucleotide phosphate → Diacetyl + H+ + Nicotinamide adenine dinucleotide phosphate - reduced  (cytosol)
   Genes: k141_17_9

10. SAOR
   Diacetyl + Nicotinamide adenine dinucleotide - reduced + H+ → S-acetoin + Nicotinamide adenine dinucleotide  (cytosol)
   Genes: k141_45_45

11. Butyrate kinase, EC 2.7.2.7
   ATP + Butyrate (n-C4:0) ⇌ ADP + Butanoyl phosphate  (cytosol)
   Genes: k141_152_120

12. Phosphate butyryltransferase, EC 2.3.1.19
   Butanoyl-CoA + Phosphate ⇌ Butanoyl phosphate + Coenzyme A  (cytosol)
   Genes: k141_119_69 or k141_152_119

13. HCO3 equilibration reaction, EC 4.2.1.1
   CO2 + H2O ⇌ H+ + Bicarbonate  (cytosol)
   Genes: k141_158_16 or k141_163_104 (can also be spontaneous)

14. T2ECR
   Crotonoyl-CoA + H+ + Nicotinamide adenine dinucleotide phosphate - reduced → Butanoyl-CoA + Nicotinamide adenine dinucleotide phosphate  (cytosol)
   Genes: k141_122_64

15. BNOCA
   Butanoyl-CoA + H+ + Nicotinamide adenine dinucleotide phosphate - reduced → Butanal + Coenzyme A + Nicotinamide adenine dinucleotide phosphate  (cytosol)
   Genes: k141_45_30

16. Butyryl-coA reductase (NADH), EC 1.2.1.10, 1.2.1.57, 1.2.1.87
   Butanoyl-CoA + H+ + Nicotinamide adenine dinucleotide - reduced → Butanal + Coenzyme A + Nicotinamide adenine dinucleotide  (cytosol)
   Genes: k141_45_30

17. VACOAI_2
   4 H+ + Vinylacetyl-CoA ⇌ Crotonyl-CoA  (cytosol)

Genes: k141_121_8, k141_163_89, k141_17_9, k141_45_45, k141_45_30, k141_163_43, k141_159_5, k141_23_95, k141_84_59, k141_115_2, k141_137_45, k141_152_120, k141_158_16, k141_163_104, k141_119_69, k141_152_119, k141_122_64

Subsystem: Butanoate metabolism